1261057.4 (emmamglass/Gardnerella_Pangenome): Valine, leucine and isoleucine degradation
Organism: Gardnerella vaginalis JCP7275
4 reactions and 3 genes.
The model file names no subsystems; reactions are grouped by the subsystem or pathway that their identifiers have in BiGG, VMH, KEGG or MetaCyc, so a group may be only a fragment of its pathway.
The model names genes by KEGG entries, such as gvg:HMPREF0421_20722. These are probably homologs, not this organism's own genes.

- 2-Oxoglutarate + L-Valine ⇌ L-Glutamate + 3-Methyl-2-oxobutanoate in the cytosol. Valine Transaminase (EC 2.6.1.42, 2.6.1.6), encoded by gvg:HMPREF0421_20722.
- L-Isoleucine + 2-Oxoglutarate ⇌ 3MOP + L-Glutamate in the cytosol. Isoleucine Transaminase (EC 2.6.1.42), encoded by gvg:HMPREF0421_20722.
- L-Leucine + 2-Oxoglutarate ⇌ 4MOP + L-Glutamate in the cytosol. BRANCHED-CHAINAMINOTRANSFERLEU-RXN (EC 2.6.1.42, 2.6.1.6, 2.6.1.67), encoded by gvg:HMPREF0421_20722.
- Propionyl-CoA + ATP + H2CO3 → D-methylmalonyl-CoA + ADP + Phosphate + H+ in the cytosol. Propionyl-Coa Carboxylase (EC 6.4.1.3), encoded by gvg:HMPREF0421_21230 or gvh:HMPREF9231_0304.